A KEGG organism pathway
Organism: Cyanobacterium sp. DS4 (Prokaryotes > Bacteria > Cyanobacteriota > Cyanobacterium)
Derived from the reference map by orthology, which does not show that the pathway is active here.
Only part of this genome's gene assignments is listed here.

Reaction sequence 1
Step 1: beta-D-Glucose 6-phosphate <=> D-Glucono-1,5-lactone 6-phosphate. beta-D-Glucose 6-phosphate + NADP+ <=> D-Glucono-1,5-lactone 6-phosphate + NADPH + H+ (R02736, EC 1.1.1.363, 1.1.1.49). Catalysed by glucose-6-phosphate 1-dehydrogenase: zwf (Dongsha4_15340). Alternatively: beta-D-Glucose 6-phosphate + NAD+ <=> D-Glucono-1,5-lactone 6-phosphate + NADH + H+ (R10907, EC 1.1.1.363). Catalysed by glucose-6-phosphate 1-dehydrogenase: zwf.
Step 2: D-Glucono-1,5-lactone 6-phosphate <=> 6-Phospho-D-gluconate. D-Glucono-1,5-lactone 6-phosphate + H2O <=> 6-Phospho-D-gluconate (R02035, EC 3.1.1.31). Catalysed by 6-phosphogluconolactonase: pgl (Dongsha4_15105).
Step 3: 6-Phospho-D-gluconate <=> D-Ribulose 5-phosphate. 6-Phospho-D-gluconate + NADP+ <=> D-Ribulose 5-phosphate + CO2 + NADPH + H+ (R01528, EC 1.1.1.44). Catalysed by 6-phosphogluconate dehydrogenase: gnd (Dongsha4_10145). Alternatively: 6-Phospho-D-gluconate + NAD+ <=> D-Ribulose 5-phosphate + CO2 + NADH + H+ (R10221, EC 1.1.1.343). Catalysed by 6-phosphogluconate dehydrogenase: gnd.

Reaction sequence 2 (genes listed for only part of it)
Step 1: D-Fructose 6-phosphate + D-Glyceraldehyde 3-phosphate <=> D-Erythrose 4-phosphate + D-Xylulose 5-phosphate (R01067, EC 2.2.1.1). Catalysed by transketolase: tkt (Dongsha4_03365).
Step 2: D-Erythrose 4-phosphate + D-Fructose 6-phosphate <=> Sedoheptulose 7-phosphate + D-Glyceraldehyde 3-phosphate. Reaction R08575.
Step 3: Sedoheptulose 7-phosphate + D-Glyceraldehyde 3-phosphate <=> D-Ribose 5-phosphate + D-Xylulose 5-phosphate (R01641, EC 2.2.1.1). Catalysed by transketolase: tkt.
Step 4: D-Xylulose 5-phosphate <=> D-Ribulose 5-phosphate. D-Ribulose 5-phosphate <=> D-Xylulose 5-phosphate (R01529, EC 5.1.3.1). Catalysed by ribulose-phosphate 3-epimerase: rpe (Dongsha4_14540).
Step 5: D-Ribulose 5-phosphate <=> D-Ribose 5-phosphate. D-Ribose 5-phosphate <=> D-Ribulose 5-phosphate (R01056, EC 5.3.1.6). Catalysed by ribose 5-phosphate isomerase A: rpiA (Dongsha4_02785).

Reaction sequence 3
Step 1: Sulfate <=> Adenylyl sulfate. ATP + Sulfate <=> Diphosphate + Adenylyl sulfate (R00529, EC 2.7.7.4). Catalysed by sulfate adenylyltransferase: sat (Dongsha4_12110).
Step 2: Adenylyl sulfate <=> 3'-Phosphoadenylyl sulfate. ATP + Adenylyl sulfate <=> ADP + 3'-Phosphoadenylyl sulfate (R00509, EC 2.7.1.25). Catalysed by adenylylsulfate kinase: cysC (Dongsha4_11310).
Step 3: 3'-Phosphoadenylyl sulfate <=> Sulfite. Thioredoxin + 3'-Phosphoadenylyl sulfate <=> Thioredoxin disulfide + Sulfite + Adenosine 3',5'-bisphosphate (R02021, EC 1.8.4.8). Catalysed by phosphoadenosine phosphosulfate reductase: cysH (Dongsha4_02385).
Step 4: Sulfite <=> Hydrogen sulfide. Hydrogen sulfide + 6 Oxidized ferredoxin + 3 H2O <=> Sulfite + 6 Reduced ferredoxin + 6 H+ (R00859, EC 1.8.7.1). Catalysed by sulfite reductase (ferredoxin): sir (Dongsha4_11175).

Reaction sequence 4 (genes listed for only part of it)
Step 1: CO2 + D-Ribulose 1,5-bisphosphate <=> 3-Phospho-D-glycerate. Reaction R00024.
Step 2: 3-Phospho-D-glycerate <=> 3-Phospho-D-glyceroyl phosphate. Reaction R01512.
Step 3: 3-Phospho-D-glyceroyl phosphate <=> D-Glyceraldehyde 3-phosphate. D-Glyceraldehyde 3-phosphate + Orthophosphate + NAD+ <=> 3-Phospho-D-glyceroyl phosphate + NADH + H+ (R01061, EC 1.2.1.12). Catalysed by glyceraldehyde 3-phosphate dehydrogenase (phosphorylating): gap (Dongsha4_08155).
Step 4: D-Glyceraldehyde 3-phosphate <=> Glycerone phosphate (R01015, EC 5.3.1.1). Catalysed by triosephosphate isomerase (TIM): tpiA (Dongsha4_12940).
Step 5: D-Glyceraldehyde 3-phosphate + Glycerone phosphate <=> D-Fructose 1,6-bisphosphate. D-Fructose 1,6-bisphosphate <=> Glycerone phosphate + D-Glyceraldehyde 3-phosphate (R01068, EC 4.1.2.13). Catalysed by fructose-bisphosphate aldolase, class II: fba (Dongsha4_18575).
Step 6: D-Fructose 1,6-bisphosphate <=> D-Fructose 6-phosphate. D-Fructose 1,6-bisphosphate + H2O <=> D-Fructose 6-phosphate + Orthophosphate (R00762, EC 3.1.3.11). Catalysed by fructose-1,6-bisphosphatase I: fbp (Dongsha4_01830); fructose-1,6-bisphosphatase II / sedoheptulose-1,7-bisphosphatase: glpX (Dongsha4_17060).
Step 7: D-Fructose 6-phosphate + D-Glyceraldehyde 3-phosphate <=> D-Erythrose 4-phosphate + D-Xylulose 5-phosphate. Reaction R01067 (tkt), as in step 1 of reaction sequence 2.
Step 8: D-Erythrose 4-phosphate + Glycerone phosphate <=> Sedoheptulose 1,7-bisphosphate. Sedoheptulose 1,7-bisphosphate <=> Glycerone phosphate + D-Erythrose 4-phosphate (R01829, EC 4.1.2.13). Catalysed by fructose-bisphosphate aldolase, class II: fba.
Step 9: From the product of step 7: D-Erythrose 4-phosphate + D-Fructose 6-phosphate <=> Sedoheptulose 7-phosphate + D-Glyceraldehyde 3-phosphate. Reaction R08575.
Step 10: From the product of step 8: Sedoheptulose 1,7-bisphosphate <=> Sedoheptulose 7-phosphate. Sedoheptulose 1,7-bisphosphate + H2O <=> Sedoheptulose 7-phosphate + Orthophosphate (R01845, EC 3.1.3.11, 3.1.3.37). Catalysed by fructose-1,6-bisphosphatase II / sedoheptulose-1,7-bisphosphatase: glpX.
Step 11: Sedoheptulose 7-phosphate + D-Glyceraldehyde 3-phosphate <=> D-Ribose 5-phosphate + D-Xylulose 5-phosphate. Reaction R01641 (tkt), as in step 3 of reaction sequence 2.
Step 12: D-Ribose 5-phosphate <=> D-Ribulose 5-phosphate. Reaction R01056 (rpiA), as in step 5 of reaction sequence 2.
Step 13: From the product of step 11: D-Xylulose 5-phosphate <=> D-Ribulose 5-phosphate. Reaction R01529 (rpe), as in step 4 of reaction sequence 2.
Step 14: D-Ribulose 5-phosphate <=> D-Ribulose 1,5-bisphosphate. Reaction R01523.

Further reactions
- Acetyl-CoA <=> Malonyl-CoA. ATP + Acetyl-CoA + HCO3- <=> ADP + Orthophosphate + Malonyl-CoA (R00742, EC 6.4.1.2). Catalysed by acetyl-CoA carboxylase, biotin carboxylase subunit: accC (Dongsha4_01550); acetyl-CoA carboxylase carboxyl transferase subunit beta: accD (Dongsha4_01695); acetyl-CoA carboxylase biotin carboxyl carrier protein: accB (Dongsha4_14790).
- Succinate <=> Fumarate. Quinone + Succinate <=> Hydroquinone + Fumarate (R02164, EC 1.3.5.1). Catalysed by succinate dehydrogenase iron-sulfur subunit: Dongsha4_14950.
- Fumarate <=> (S)-Malate. (S)-Malate <=> Fumarate + H2O (R01082, EC 4.2.1.2). Catalysed by fumarate hydratase, class II: fumC (Dongsha4_13280).
- Acetaldehyde <=> Acetyl-CoA. Acetaldehyde + CoA + NAD+ <=> Acetyl-CoA + NADH + H+ (R00228, EC 1.2.1.10). Catalysed by acetaldehyde dehydrogenase / alcohol dehydrogenase: adhE (Dongsha4_12180).
- Phosphoenolpyruvate <=> Oxaloacetate. Orthophosphate + Oxaloacetate <=> H2O + Phosphoenolpyruvate + CO2 (R00345, EC 4.1.1.31). Catalysed by phosphoenolpyruvate carboxylase: ppc (Dongsha4_06525).
- Succinate <=> Succinyl-CoA. ATP + Succinate + CoA <=> ADP + Orthophosphate + Succinyl-CoA (R00405, EC 6.2.1.5). Catalysed by succinyl-CoA synthetase beta subunit: Dongsha4_07640.
- Isocitrate <=> cis-Aconitate. Isocitrate <=> cis-Aconitate + H2O (R01900, EC 4.2.1.3). Catalysed by aconitate hydratase 2 / 2-methylisocitrate dehydratase: acnB (Dongsha4_04185).
- cis-Aconitate <=> Citrate. Citrate <=> cis-Aconitate + H2O (R01325, EC 4.2.1.3). Catalysed by aconitate hydratase 2 / 2-methylisocitrate dehydratase: acnB.
- (S)-2-Hydroxyglutarate <=> 2-Oxoglutarate. (S)-2-Hydroxyglutarate + Quinone <=> 2-Oxoglutarate + Hydroquinone (R12217, EC 1.1.5.13). Catalysed by (S)-2-hydroxyglutarate dehydrogenase: lhgO (Dongsha4_13930).
- 2-Phospho-D-glycerate <=> Phosphoenolpyruvate. 2-Phospho-D-glycerate <=> Phosphoenolpyruvate + H2O (R00658, EC 4.2.1.11). Catalysed by enolase 1/2/3: eno (Dongsha4_09590).
- Coenzyme M 7-mercaptoheptanoylthreonine-phosphate heterodisulfide <=> Coenzyme B + Coenzyme M. Coenzyme B + Coenzyme M + 2 Oxidized ferredoxin <=> Coenzyme M 7-mercaptoheptanoylthreonine-phosphate heterodisulfide + 2 Reduced ferredoxin + 2 H+ (R11931, EC 1.8.7.3). Catalysed by heterodisulfide reductase subunit B2: Dongsha4_08945; heterodisulfide reductase subunit C2: Dongsha4_08950.
- Coenzyme M 7-mercaptoheptanoylthreonine-phosphate heterodisulfide <=> Coenzyme B + Coenzyme M. Coenzyme B + Coenzyme M + 2 Coenzyme F420 + 2 Reduced ferredoxin + 2 H+ <=> Coenzyme M 7-mercaptoheptanoylthreonine-phosphate heterodisulfide + 2 Reduced coenzyme F420 + 2 Oxidized ferredoxin (R11928, EC 1.8.98.4). Catalysed by heterodisulfide reductase subunit B2: Dongsha4_08945; heterodisulfide reductase subunit C2: Dongsha4_08950.
- Coenzyme M 7-mercaptoheptanoylthreonine-phosphate heterodisulfide <=> Coenzyme B + Coenzyme M. Coenzyme B + Coenzyme M + 2 Reduced ferredoxin + 2 H+ <=> Coenzyme M 7-mercaptoheptanoylthreonine-phosphate heterodisulfide + 2 Oxidized ferredoxin + 2 Hydrogen (R11943, EC 1.8.98.5). Catalysed by heterodisulfide reductase subunit B2: Dongsha4_08945; heterodisulfide reductase subunit C2: Dongsha4_08950.
- Coenzyme M 7-mercaptoheptanoylthreonine-phosphate heterodisulfide <=> Coenzyme B + Coenzyme M. Coenzyme B + Coenzyme M + 2 Reduced ferredoxin + 2 CO2 + 2 H+ <=> Coenzyme M 7-mercaptoheptanoylthreonine-phosphate heterodisulfide + 2 Oxidized ferredoxin + 2 Formate (R11944, EC 1.8.98.6). Catalysed by heterodisulfide reductase subunit B2: Dongsha4_08945; heterodisulfide reductase subunit C2: Dongsha4_08950.
- Acetate <=> Acetyl-CoA. ATP + Acetate + CoA <=> AMP + Diphosphate + Acetyl-CoA (R00235, EC 6.2.1.1). Catalysed by acetyl-CoA synthetase: acs (Dongsha4_13095).
- 10-Formyltetrahydrofolate <=> 5,10-Methenyltetrahydrofolate. 5,10-Methenyltetrahydrofolate + H2O <=> 10-Formyltetrahydrofolate + H+ (R01655, EC 3.5.4.9). Catalysed by methylenetetrahydrofolate dehydrogenase (NADP+) / methenyltetrahydrofolate cyclohydrolase: folD (Dongsha4_01520).
- 5,10-Methenyltetrahydrofolate <=> 5,10-Methylenetetrahydrofolate. 5,10-Methylenetetrahydrofolate + NADP+ <=> 5,10-Methenyltetrahydrofolate + NADPH (R01220, EC 1.5.1.5). Catalysed by methylenetetrahydrofolate dehydrogenase (NADP+) / methenyltetrahydrofolate cyclohydrolase: folD.
- 5-Amino-6-(1-D-ribitylamino)uracil <=> 5-Amino-5-(4-hydroxybenzyl)-6-(D-ribitylimino)-5,6-dihydrouracil. 5-Amino-6-(1-D-ribitylamino)uracil + L-Tyrosine + S-Adenosyl-L-methionine <=> 5-Amino-5-(4-hydroxybenzyl)-6-(D-ribitylimino)-5,6-dihydrouracil + Iminoglycine + L-Methionine + 5'-Deoxyadenosine (R12161, EC 2.5.1.147). Catalysed by 5-amino-6-(D-ribitylamino)uracil---L-tyrosine 4-hydroxyphenyl transferase: cofH (Dongsha4_05025).
- (Z)-But-2-ene-1,2,3-tricarboxylate <=> (2S,3R)-3-Hydroxybutane-1,2,3-tricarboxylate. (2S,3R)-3-Hydroxybutane-1,2,3-tricarboxylate <=> (Z)-But-2-ene-1,2,3-tricarboxylate + H2O (R04425, EC 4.2.1.99). Catalysed by aconitate hydratase 2 / 2-methylisocitrate dehydratase: acnB.
- Acetylene <=> Ethylene. Acetylene + Reduced ferredoxin + 2 H+ + ATP + H2O <=> Ethylene + Oxidized ferredoxin + ADP + Orthophosphate (R05496, EC 1.18.6.1). Catalysed by nitrogenase molybdenum-iron protein alpha chain: nifD (Dongsha4_16255); nitrogenase iron protein NifH: nifH (Dongsha4_16250).
- Glycolate <=> Glyoxylate. Glycolate + Oxygen <=> Glyoxylate + Hydrogen peroxide (R00475, EC 1.1.3.15). Catalysed by glycolate dehydrogenase FAD-linked subunit: glcD (Dongsha4_14090).
- Glycolate <=> Glyoxylate. Glycolate + Acceptor <=> Glyoxylate + Reduced acceptor (R00476, EC 1.1.99.14). Catalysed by glycolate dehydrogenase FAD-linked subunit: glcD.
- Pyruvate <=> Phosphoenolpyruvate. ATP + Pyruvate <=> ADP + Phosphoenolpyruvate (R00200, EC 2.7.1.40). Catalysed by pyruvate kinase: pyk (Dongsha4_04450).
- Pyruvate <=> Acetyl-CoA. Pyruvate + CoA + NAD+ <=> Acetyl-CoA + CO2 + NADH + H+ (R00209, EC 1.2.1.104). Catalysed by pyruvate dehydrogenase E1 component subunit alpha: pdhA (Dongsha4_06965); dihydrolipoyl dehydrogenase: lpdA (Dongsha4_12015).
- Pyruvate <=> Acetyl-CoA. Acetyl-CoA + Formate <=> CoA + Pyruvate (R00212, EC 2.3.1.54). Catalysed by formate C-acetyltransferase: pflB (Dongsha4_18070).
- L-Glutamate <=> L-Glutamine. 2 L-Glutamate + 2 Oxidized ferredoxin <=> L-Glutamine + 2-Oxoglutarate + 2 Reduced ferredoxin + 2 H+ (R00021, EC 1.4.7.1). Catalysed by glutamate synthase (ferredoxin): gltB (Dongsha4_00550), gltB (Dongsha4_13465).
- 2-Oxoglutarate <=> Succinyl-CoA. 2-Oxoglutarate + CoA + NAD+ <=> Succinyl-CoA + CO2 + NADH + H+ (R08549, EC 1.2.1.105). Catalysed by dihydrolipoyl dehydrogenase: lpdA.
- L-Glutamate <=> L-Glutamyl-tRNA(Glu). tRNA(Glu) + L-Glutamate + ATP <=> L-Glutamyl-tRNA(Glu) + Diphosphate + AMP (R05578, EC 6.1.1.17). Catalysed by glutamyl-tRNA synthetase: gltX (Dongsha4_12460).
- (S)-4-Amino-5-oxopentanoate <=> 5-Aminolevulinate. 5-Aminolevulinate <=> (S)-4-Amino-5-oxopentanoate (R02272, EC 5.4.3.8). Catalysed by glutamate-1-semialdehyde 2,1-aminomutase: hemL (Dongsha4_08230).
- 5-Aminolevulinate <=> Porphobilinogen. 2 5-Aminolevulinate <=> Porphobilinogen + 2 H2O (R00036, EC 4.2.1.24). Catalysed by porphobilinogen synthase: hemB (Dongsha4_03395), hemB (Dongsha4_11295).
- Porphobilinogen <=> Hydroxymethylbilane. 4 Porphobilinogen + H2O <=> Hydroxymethylbilane + 4 Ammonia (R00084, EC 2.5.1.61). Catalysed by hydroxymethylbilane synthase: hemC (Dongsha4_01390).
- Uroporphyrinogen III <=> Precorrin 2. 2 S-Adenosyl-L-methionine + Uroporphyrinogen III <=> 2 S-Adenosyl-L-homocysteine + Precorrin 2 (R03194, EC 2.1.1.107). Catalysed by uroporphyrin-III C-methyltransferase: cobA (Dongsha4_10785), cobA (Dongsha4_15930).
- 3-Phospho-D-glycerate <=> 3-Phosphonooxypyruvate. 3-Phospho-D-glycerate + NAD+ <=> 3-Phosphonooxypyruvate + NADH + H+ (R01513, EC 1.1.1.95). Catalysed by D-3-phosphoglycerate dehydrogenase / 2-oxoglutarate reductase: serA (Dongsha4_03435).
- D-Fructose 6-phosphate <=> D-Erythrose 4-phosphate. D-Fructose 6-phosphate + Orthophosphate <=> Acetyl phosphate + D-Erythrose 4-phosphate + H2O (R00761, EC 4.1.2.22). Catalysed by xylulose-5-phosphate/fructose-6-phosphate phosphoketolase: Dongsha4_12615.
- L-Serine <=> O-Acetyl-L-serine. L-Serine + Acetyl-CoA <=> O-Acetyl-L-serine + CoA (R00586, EC 2.3.1.30). Catalysed by serine O-acetyltransferase: cysE (Dongsha4_04905), cysE (Dongsha4_16230).
- 2-Phospho-D-glycerate <=> 3-Phospho-D-glycerate (R01518, EC 5.4.2.12). Catalysed by 2,3-bisphosphoglycerate-independent phosphoglycerate mutase: gpmI (Dongsha4_11760).
- L-Aspartate 4-semialdehyde <=> (2S,4S)-4-Hydroxy-2,3,4,5-tetrahydrodipicolinate. L-Aspartate 4-semialdehyde + Pyruvate <=> (2S,4S)-4-Hydroxy-2,3,4,5-tetrahydrodipicolinate + H2O (R10147, EC 4.3.3.7). Catalysed by 4-hydroxy-tetrahydrodipicolinate synthase: dapA (Dongsha4_09035).
- Urea <=> HCO3- + Ammonia. Urea + 2 H2O <=> HCO3- + 2 Ammonia (R13420, EC 3.5.1.5). Catalysed by urease subunit alpha: ureC (Dongsha4_08075); urease subunit gamma: ureA (Dongsha4_10350).
- Nitrogen <=> Ammonia. 16 ATP + Nitrogen + 8 Reduced ferredoxin + 8 H+ + 16 H2O <=> 16 Orthophosphate + 16 ADP + 8 Oxidized ferredoxin + 2 Ammonia + Hydrogen (R05185, EC 1.18.6.1). Catalysed by nitrogenase molybdenum-iron protein alpha chain: nifD; nitrogenase iron protein NifH: nifH.
- Ethanol <=> Acetaldehyde. Ethanol + NADP+ <=> Acetaldehyde + NADPH + H+ (R00746, EC 1.1.1.2). Catalysed by alcohol/geraniol dehydrogenase (NADP+): Dongsha4_07065.
- Ethanol <=> Acetaldehyde. Ethanol + NAD+ <=> Acetaldehyde + NADH + H+ (R00754, EC 1.1.1.1). Catalysed by acetaldehyde dehydrogenase / alcohol dehydrogenase: adhE.
- D-Fructose 1-phosphate <=> Glycerone phosphate. D-Fructose 1-phosphate <=> Glycerone phosphate + D-Glyceraldehyde (R02568, EC 4.1.2.13). Catalysed by fructose-bisphosphate aldolase, class II: fba.
- Butanal <=> Butanoyl-CoA. Butanal + CoA + NAD+ <=> Butanoyl-CoA + NADH + H+ (R01172, EC 1.2.1.10). Catalysed by acetaldehyde dehydrogenase / alcohol dehydrogenase: adhE.
- L-Homoserine <=> O-Phospho-L-homoserine. ATP + L-Homoserine <=> ADP + O-Phospho-L-homoserine (R01771, EC 2.7.1.39). Catalysed by homoserine kinase: thrB (Dongsha4_04310).
- O-Phospho-L-homoserine <=> L-Threonine. O-Phospho-L-homoserine + H2O <=> L-Threonine + Orthophosphate (R01466, EC 4.2.3.1). Catalysed by threonine synthase: thrC (Dongsha4_05205), thrC (Dongsha4_10290).
- (S)-Lactate <=> Pyruvate. (S)-Lactate + NAD+ <=> Pyruvate + NADH + H+ (R00703, EC 1.1.1.27). Catalysed by L-lactate dehydrogenase: Dongsha4_01975.
- LL-2,6-Diaminoheptanedioate <=> meso-2,6-Diaminoheptanedioate (R02735, EC 5.1.1.7). Catalysed by diaminopimelate epimerase: dapF (Dongsha4_08105).
- meso-2,6-Diaminoheptanedioate <=> L-Lysine. meso-2,6-Diaminoheptanedioate <=> L-Lysine + CO2 (R00451, EC 4.1.1.20). Catalysed by diaminopimelate decarboxylase: lysA (Dongsha4_05765).
- Geraniol <=> Geranial. Geraniol + NADP+ <=> Geranial + NADPH + H+ (R03581, EC 1.1.1.183). Catalysed by alcohol/geraniol dehydrogenase (NADP+): Dongsha4_07065.
- 2,3,4,5-Tetrahydrodipicolinate <=> (2S,4S)-4-Hydroxy-2,3,4,5-tetrahydrodipicolinate. 2,3,4,5-Tetrahydrodipicolinate + NAD+ + H2O <=> (2S,4S)-4-Hydroxy-2,3,4,5-tetrahydrodipicolinate + NADH + H+ (R04198, EC 1.17.1.8). Catalysed by 4-hydroxy-tetrahydrodipicolinate reductase: dapB (Dongsha4_16050).
- 2,3,4,5-Tetrahydrodipicolinate <=> (2S,4S)-4-Hydroxy-2,3,4,5-tetrahydrodipicolinate. 2,3,4,5-Tetrahydrodipicolinate + NADP+ + H2O <=> (2S,4S)-4-Hydroxy-2,3,4,5-tetrahydrodipicolinate + NADPH + H+ (R04199, EC 1.17.1.8). Catalysed by 4-hydroxy-tetrahydrodipicolinate reductase: dapB.
- trans-3-Chloro-2-propene-1-ol <=> trans-3-Chloroallyl aldehyde. trans-3-Chloro-2-propene-1-ol + NAD+ <=> trans-3-Chloroallyl aldehyde + NADH + H+ (R05233, EC 1.1.1.1). Catalysed by acetaldehyde dehydrogenase / alcohol dehydrogenase: adhE.
- cis-3-Chloro-2-propene-1-ol <=> cis-3-Chloroallyl aldehyde. cis-3-Chloro-2-propene-1-ol + NAD+ <=> cis-3-Chloroallyl aldehyde + NADH + H+ (R05234, EC 1.1.1.1). Catalysed by acetaldehyde dehydrogenase / alcohol dehydrogenase: adhE.
- 1-Hydroxymethylnaphthalene <=> 1-Naphthaldehyde. 1-Hydroxymethylnaphthalene + NAD+ <=> 1-Naphthaldehyde + NADH + H+ (R06917, EC 1.1.1.1). Catalysed by acetaldehyde dehydrogenase / alcohol dehydrogenase: adhE.
- (2-Naphthyl)methanol <=> 2-Naphthaldehyde. (2-Naphthyl)methanol + NAD+ <=> 2-Naphthaldehyde + NADH + H+ (R06927, EC 1.1.1.1). Catalysed by acetaldehyde dehydrogenase / alcohol dehydrogenase: adhE.
- Nerol <=> cis-Citral. Nerol + NADP+ <=> cis-Citral + NADPH + H+ (R08083, EC 1.1.1.183). Catalysed by alcohol/geraniol dehydrogenase (NADP+): Dongsha4_07065.

The pathway described above: Microbial metabolism in diverse environments - Cyanobacterium sp. DS4
KEGG pathway cyd01120
Class: Pathway map

Modules complete in this genome
- Pentose phosphate pathway, oxidative phase, glucose-6P => ribulose-5P (M00006)
- Pentose phosphate pathway, non-oxidative phase, fructose-6P => ribose-5P (M00007)
- Assimilatory sulfate reduction, sulfate => H2S (M00176)
